One subsystem of Agrobacterium_tumefaciens_str._C58_SEED_model (yw595/SEED), a genome-scale metabolic model of Agrobacterium fabrum str. C58: 8 reactions and 13 genes.

1. L-Asparagine amidohydrolase, EC 3.5.1.38
   H2O + L-Asparagine → NH3 + L-Aspartate  (cytosol)
   Genes: peg.3059

2. L-Aspartate ammonia-lyase, EC 4.3.1.1
   L-Aspartate ⇌ NH3 + Fumarate  (cytosol)
   Genes: peg.3081

3. L-Aspartate:2-oxoglutarate aminotransferase, EC 2.6.1.1
   2-Oxoglutarate + L-Aspartate ⇌ L-Glutamate + Oxaloacetate  (cytosol)
   Genes: (peg.1442) or (peg.2638) or (peg.3852) or (peg.52)

4. L-Glutamate:ammonia ligase (ADP-forming), EC 6.3.1.2
   ATP + NH3 + L-Glutamate → ADP + Phosphate + L-Glutamine + H+  (cytosol)
   Genes: (peg.132) or (peg.2539) or (peg.3804)

5. L-Glutamine amidohydrolase, EC 3.5.1.38
   H2O + L-Glutamine → NH3 + L-Glutamate  (cytosol)
   Genes: peg.218

6. L-Glutamate racemase, EC 5.1.1.3
   L-Glutamate ⇌ D-Glutamate  (cytosol)
   Genes: peg.226

7. L-Glutamate:NAD+ oxidoreductase (deaminating), EC 1.4.1.2
   H2O + NAD + L-Glutamate ⇌ NADH + NH3 + 2-Oxoglutarate + H+  (cytosol)
   Genes: peg.2055

8. L-Glutamate:NADP+ oxidoreductase (transaminating), EC 1.4.1.13
   NADP + 2 L-Glutamate ⇌ NADPH + 2-Oxoglutarate + L-Glutamine + H+  (cytosol)
   Genes: peg.3803

Subsystem: Glutamine, Glutamate, Aspartate and Asparagine Biosynthesis